. (ModelSEED/MicrobiomeNotebooks): Methane metabolism
Organism: Alistipes shahii WAL 8301
15 reactions and 4 genes.
The model file names no subsystems; reactions are grouped by the subsystem or pathway that their identifiers have in BiGG, VMH, KEGG or MetaCyc, so a group may be only a fragment of its pathway.

reaction | equation | compartment | EC | gene rule | PMID
rxn00545_c0: ATP:D-fructose-6-phosphate 1-phosphotransferase | ATP + D-fructose-6-phosphate => ADP + H+ + D-fructose-1,6-bisphosphate | cytosol | 2.7.1.11 | PBKEAC_04280 or PBKEAC_14020 | -
rxn00786_c0: D-fructose-1,6-bisphosphate D-glyceraldehyde-3-phosphate-lyase (glycerone-phosphate-forming) | D-fructose-1,6-bisphosphate <=> Glycerone-phosphate + Glyceraldehyde3-phosphate | cytosol | 4.1.2.13 | PBKEAC_09260 or PBKEAC_15890 | -
rxn04791_c0: S-(hydroxymethyl)glutathione synthase | GSH + Formaldehyde <=> S-(Hydroxymethyl)glutathione | cytosol | 4.4.1.22 | - | -
rxn10425_c0: 7-mercaptoheptanoylthreonine synthase | ATP + L-Threonine + 7-mercaptoheptanoic acid => ADP + Phosphate + H+ + 7-mercaptoheptanoylthreonine | cytosol | - | - | -
rxn10475_c0: coenzyme b synthatse | 7-mercaptoheptanoylthreonine + ATP => ADP + HTP | cytosol | 2.7.1.- | - | -
rxn10595_c0: (R)-(homo)2citrate dehydratase | (R)-(homo)2citrate => H2O + cis-(homo)2aconitate | cytosol | 4.2.1.114 | - | -
rxn10468_c0: cis-(homo)2aconitate hydrolase | cis-(homo)2aconitate + H2O => (-)threo-iso(homo)2citrate | cytosol | 4.2.1.114 | - | -
rxn39886_c0: (-)-threo-iso(homo)2-citrate:NAD+ oxidoreductase (decarboxylating) | NAD + (-)threo-iso(homo)2citrate => NADH + CO2 + 2-Oxopimelate | cytosol | - | - | -
rxn11859_c0: rxn11859 | 2-Oxopimelate + H2O + Acetyl-CoA => CoA + H+ + (R)-(homo)3citrate | cytosol | 4.1.3.- | - | -
rxn10596_c0: (R)-(homo)3citrate dehydratase | (R)-(homo)3citrate => H2O + cis-(homo)3aconitate | cytosol | 4.2.1.114 | - | -
rxn10469_c0: cis-(homo)3aconitate hydrolase | cis-(homo)3aconitate + H2O => (-)threo-iso(homo)3citrate | cytosol | 4.2.1.114 | - | -
rxn16235_c0: (2S)-lactyl-2-diphospho-5'-guanosine:7,8-didemethyl-8-hydroxy-5-deazariboflavin lactylphosphotransferase | 7,8-didemethyl-8-hydroxy-5-deazariboflavin + lactyl-(2)-diphospho-(5')-guanosine => H+ + GMP + 10-[(2S,3S,4R)-5-{[(1S)-1-carboxylatoethyl phosphonato]oxy}-2,3,4-trihydroxypentyl]-8-hydroxy- 2,4-dioxo-2H,3H,4H,10H-pyrimido[4,5-b]quinolin-3-ide | cytosol | 2.7.8.28 | - | -
rxn16236_c0: L-glutamate:coenzyme F420-0 ligase (GDP-forming) | 10-[(2S,3S,4R)-5-{[(1S)-1-carboxylatoethyl phosphonato]oxy}-2,3,4-trihydroxypentyl]-8-hydroxy- 2,4-dioxo-2H,3H,4H,10H-pyrimido[4,5-b]quinolin-3-ide + L-Glutamate + GTP => Coenzyme F420-1 + Phosphate + GDP + H+ | cytosol | 6.3.2.31 | - | -
rxn16237_c0: L-glutamate:coenzyme F420-1 ligase (GDP-forming) | L-Glutamate + GTP + Coenzyme F420-1 => Phosphate + GDP + H+ + Coenzyme F420 | cytosol | 6.3.2.34 | - | -
rxn16238_c0: L-glutamate:coenzyme gamma-F420-2 (ADP-forming) | Coenzyme F420 + ATP + L-Glutamate => ADP + Phosphate + H+ + 5-O-({[(2S)-1-{[(1S)-1-carboxylato-4-{[(1S)-1-carboxylato-4-{[(1S)-1,3-dicarboxylatopropyl]amino}-4-oxobutyl]amino}-4-oxobutyl]amino}-1-oxopropan-2-yl]oxy}phosphinato)-1-deoxy-1-(8-hydroxy-2,4-dioxo-2H-pyrimido[4,5-b]quinolin-3-id-10(4H)-yl)-D-ribitol | cytosol | 6.3.2.32 | - | -